# Cyanoamino acid metabolism - Burkholderia pseudomallei NCTC 13179
KEGG pathway bpk00460
Organism: Burkholderia pseudomallei NCTC 13179 (Prokaryotes > Bacteria > Betaproteobacteria > Burkholderia)
Projected from a reference pathway through KEGG orthologs, so not all of it need apply to this organism.
Class: Metabolism > Metabolism of other amino acids

Reactions
  L-Asparagine => L-Aspartate. L-Asparagine + H2O <=> L-Aspartate + Ammonia (R00485, EC 3.5.1.1). Catalysed by L-asparaginase: ansA (BBK_4822), ansA (BBK_2945); L-asparaginase / beta-aspartyl-peptidase: iaaA (BBK_5790).
  3-Cyano-L-alanine => gamma-Glutamyl-beta-cyanoalanine. 3-Cyano-L-alanine + L-Glutamate <=> gamma-Glutamyl-beta-cyanoalanine + H2O (R03970, EC 2.3.2.2). Catalysed by gamma-glutamyltranspeptidase / glutathione hydrolase: ggt (BBK_1047), ggt (BBK_5814), BBK_793.
  3-Aminopropiononitrile => gamma-Glutamyl-beta-aminopropiononitrile. 3-Aminopropiononitrile + L-Glutamate <=> gamma-Glutamyl-beta-aminopropiononitrile + H2O (R03971, EC 2.3.2.2). Catalysed by gamma-glutamyltranspeptidase / glutathione hydrolase: ggt, BBK_793.
  Dhurrin => (S)-4-Hydroxymandelonitrile. Dhurrin + H2O <=> (S)-4-Hydroxymandelonitrile + beta-D-Glucose (R10035, EC 3.2.1.21). Catalysed by beta-glucosidase: BBK_4315.
  Glycine <=> L-Serine. 5,10-Methylenetetrahydrofolate + Glycine + H2O <=> Tetrahydrofolate + L-Serine (R00945, EC 2.1.2.1). Catalysed by glycine hydroxymethyltransferase: glyA2 (BBK_3944), BBK_2174.
  Prunasin => Mandelonitrile. Prunasin + H2O <=> Mandelonitrile + D-Glucose (R02558, EC 3.2.1.21). Catalysed by beta-glucosidase: BBK_4315.
  Amygdalin => Prunasin. Prunasin + D-Glucose <=> Amygdalin + H2O (R02985, EC 3.2.1.21). Catalysed by beta-glucosidase: BBK_4315.
  Lotaustralin => (2R)-2-Hydroxy-2-methylbutanenitrile. Lotaustralin + H2O <=> (2R)-2-Hydroxy-2-methylbutanenitrile + beta-D-Glucose (R10039, EC 3.2.1.21). Catalysed by beta-glucosidase: BBK_4315.
  Linamarin => Acetone cyanohydrin. Linamarin + H2O <=> Acetone cyanohydrin + beta-D-Glucose (R10040, EC 3.2.1.21). Catalysed by beta-glucosidase: BBK_4315.
